Glutathione metabolism in Streptococcus agalactiae BSU165
Subsystem of AGORA2 Streptococcus agalactiae BSU165, a genome-scale metabolic model of Streptococcus agalactiae BSU165, version 2.01. It holds 5 reactions and 6 genes.

1. Alanyl Aminopeptidase (Cys-Gly) (AMPTASECG), EC 3.4.11.1, 3.4.11.2, 3.4.11.23, 3.4.13.-, 3.4.13.18
   L-cysteinylglycine + Water => L-cysteine + Glycine  (cytosol)
   Genes: (QOR44_RS04050 or SAG0106_RS117600) or SAG0106_RS111935

2. Gamma-Glutamylcysteine Synthetase (GLUCYS), EC 6.3.2.2
   ATP + L-cysteine + L-glutamate => ADP + gamma-L-Glutamyl-L-cysteine + proton + hydrogenphosphate  (cytosol)
   Genes: SAG0106_RS119150

3. Glutathione Synthetase (GTHS), EC 6.3.2.3
   ATP + gamma-L-Glutamyl-L-cysteine + Glycine => ADP + Reduced glutathione + proton + hydrogenphosphate  (cytosol)
   Genes: SAG0106_RS119150

4. glutathione disulfide reductase (GTHRD), EC 1.8.1.7
   2 Reduced glutathione + Nicotinamide adenine dinucleotide phosphate <=> Oxidized glutathione + proton + Nicotinamide adenine dinucleotide phosphate - reduced  (cytosol)
   Genes: SAG0106_RS115050

5. trypanothione:hydroperoxide oxidoreductase (TPTHOR)
   N1,N8-Bis(glutathionyl)spermidine + Hydroperoxide <=> Water + ROH + Trypanothione disulfide  (cytosol)
   Genes: WP_000060540.1

Genes: QOR44_RS04050, SAG0106_RS117600, SAG0106_RS111935, SAG0106_RS119150, SAG0106_RS115050, WP_000060540.1